# Nitrogen cycle - Amycolatopsis sp. DSM 110486
KEGG pathway amyd01310
Organism: Amycolatopsis sp. DSM 110486 (Prokaryotes > Bacteria > Actinomycetota > Amycolatopsis)
Derived from the reference map by orthology, which does not show that the pathway is active here.
Only part of this genome's gene assignments is listed here.
Class: Pathway map

Reactions
* Nitrite => Ammonia. Ammonia + 3 NAD+ + 2 H2O <=> Nitrite + 3 NADH + 3 H+ (R00787, EC 1.7.1.15). Catalysed by nitrite reductase (NADH) large subunit: nirB (K1T34_24105); nitrite reductase (NADH) small subunit: nirD (K1T34_24110).
